Pentose phosphate pathway in Prevotella buccalis ATCC 35310
Subsystem of AGORA2 Prevotella buccalis ATCC 35310, a genome-scale metabolic model of Prevotella buccalis ATCC 35310, version 2.01. It holds 13 reactions and 9 genes.
Reactions are grouped by the subsystem they have in other AGORA2 strains.

1. Deoxyribokinase, EC 2.7.1.15
   ATP + 2-deoxy-D-ribose => 2-deoxy-D-ribose 5-phosphate(2-) + ADP + H+  (cytoplasm)
   Genes: HMPREF0650_RS10535

2. 2-Deoxy-D-ribose-5-phosphate acetaldehyde-lyase, EC 4.1.2.4
   2-deoxy-D-ribose 5-phosphate(2-) <=> Acetaldehyde + Glyceraldehyde 3-phosphate  (cytoplasm)
   Genes: HMPREF0650_RS10650

3. Transaldolase, EC 2.2.1.2
   Glyceraldehyde 3-phosphate + Sedoheptulose 7-phosphate <=> D-Erythrose 4-phosphate + D-Fructose 6-phosphate  (cytoplasm)

4. Sedoheptulose 1,7-bisphosphate D-glyceraldehyde-3-phosphate-lyase, EC 4.1.2.13
   Sedoheptulose 1,7-bisphosphate <=> Dihydroxyacetone phosphate + D-Erythrose 4-phosphate  (cytoplasm)
   Genes: HMPREF0650_RS07645

5. Transketolase, EC 2.2.1.1
   D-Erythrose 4-phosphate + D-xylulose 5-phosphate(2-) <=> D-Fructose 6-phosphate + Glyceraldehyde 3-phosphate  (cytoplasm)
   Genes: HMPREF0650_RS01510

6. Transketolase, EC 2.2.1.1
   alpha-D-Ribose 5-phosphate + D-xylulose 5-phosphate(2-) <=> Glyceraldehyde 3-phosphate + Sedoheptulose 7-phosphate  (cytoplasm)
   Genes: HMPREF0650_RS01510

7. ATPSedoheptulose 7-phosphate 1-phosphotransferase, EC 2.7.1.11
   ATP + Sedoheptulose 7-phosphate => ADP + H+ + Sedoheptulose 1,7-bisphosphate  (cytoplasm)
   Genes: HMPREF0650_RS09755

8. Ribokinase, EC 2.7.1.15
   ATP + D-ribose => ADP + H+ + alpha-D-Ribose 5-phosphate  (cytoplasm)
   Genes: HMPREF0650_RS10535

9. Phosphoribosylpyrophosphate Synthetase, EC 2.7.6.1
   ATP + alpha-D-Ribose 5-phosphate <=> AMP + H+ + 5-Phospho-alpha-D-ribose 1-diphosphate  (cytoplasm)
   Genes: HMPREF0650_RS07730

10. Ribose-5-Phosphate Isomerase, EC 5.3.1.6
   alpha-D-Ribose 5-phosphate <=> D-ribulose 5-phosphate(2-)  (cytoplasm)
   Genes: HMPREF0650_RS01505

11. Ribulose 5-Phosphate 3-Epimerase, EC 5.1.3.1
   D-ribulose 5-phosphate(2-) <=> D-xylulose 5-phosphate(2-)  (cytoplasm)
   Genes: HMPREF0650_RS04285

12. D-Ribulokinase, EC 2.7.1.47
   ATP + D-ribulose => ADP + H+ + D-ribulose 5-phosphate(2-)  (cytoplasm)
   Genes: HMPREF0650_RS02140

13. L-ribulokinase (L-ribulose), EC 2.7.1.16
   ATP + L-Ribulose => ADP + H+ + L-Ribulose 5-phosphate  (cytoplasm)
   Genes: HMPREF0650_RS02140